# Metabolic pathways - Xylella taiwanensis (part 1 of 5)
KEGG pathway xtw01100
Organism: Xylella taiwanensis (Prokaryotes > Bacteria > other Gammaproteobacteria > Xylella)
Derived from the reference map by orthology, which does not show that the pathway is active here.
Class: Pathway map

[Fatty acid biosynthesis, elongation (module M00083, complete in this genome)]
1. Acetyl-[acyl-carrier protein] + Malonyl-[acyl-carrier protein] <=> Acetoacetyl-[acp]. Acetyl-[acyl-carrier protein] + Malonyl-[acyl-carrier protein] <=> Acetoacetyl-[acp] + CO2 + Acyl-carrier protein (R04355, EC 2.3.1.179, 2.3.1.41). Catalysed by 3-oxoacyl-[acyl-carrier-protein] synthase I: AB672_05480; 3-oxoacyl-[acyl-carrier-protein] synthase II: AB672_04075.
2. Acetoacetyl-[acp] <=> (3R)-3-Hydroxybutanoyl-[acyl-carrier protein]. (3R)-3-Hydroxybutanoyl-[acyl-carrier protein] + NADP+ <=> Acetoacetyl-[acp] + NADPH + H+ (R04533, EC 1.1.1.100). Catalysed by 3-oxoacyl-[acyl-carrier protein] reductase: fabG (AB672_00790), AB672_01440, fabG (AB672_04065).
3. (3R)-3-Hydroxybutanoyl-[acyl-carrier protein] <=> But-2-enoyl-[acyl-carrier protein]. (3R)-3-Hydroxybutanoyl-[acyl-carrier protein] <=> But-2-enoyl-[acyl-carrier protein] + H2O (R04428, EC 4.2.1.59). Catalysed by 3-hydroxyacyl-[acyl-carrier protein] dehydratase / trans-2-decenoyl-[acyl-carrier protein] isomerase: AB672_09000; 3-hydroxyacyl-[acyl-carrier-protein] dehydratase: AB672_02080, AB672_11585.
4. But-2-enoyl-[acyl-carrier protein] <=> Butyryl-[acp]. Butyryl-[acp] + NAD+ <=> But-2-enoyl-[acyl-carrier protein] + NADH + H+ (R04429, EC 1.3.1.9). Catalysed by enoyl-[acyl-carrier protein] reductase / trans-2-enoyl-CoA reductase (NAD+): AB672_06030.
5. Butyryl-[acp] + Malonyl-[acyl-carrier protein] <=> 3-Oxohexanoyl-[acp]. Butyryl-[acp] + Malonyl-[acyl-carrier protein] <=> 3-Oxohexanoyl-[acp] + CO2 + Acyl-carrier protein (R04952, EC 2.3.1.179, 2.3.1.41). Catalysed by 3-oxoacyl-[acyl-carrier-protein] synthase I: AB672_05480; 3-oxoacyl-[acyl-carrier-protein] synthase II: AB672_04075.
6. 3-Oxohexanoyl-[acp] <=> (3R)-3-Hydroxyhexanoyl-[acyl-carrier protein]. (3R)-3-Hydroxyhexanoyl-[acyl-carrier protein] + NADP+ <=> 3-Oxohexanoyl-[acp] + NADPH + H+ (R04953, EC 1.1.1.100). Catalysed by 3-oxoacyl-[acyl-carrier protein] reductase: fabG, AB672_01440.
7. (3R)-3-Hydroxyhexanoyl-[acyl-carrier protein] <=> trans-Hex-2-enoyl-[acp]. (3R)-3-Hydroxyhexanoyl-[acyl-carrier protein] <=> trans-Hex-2-enoyl-[acp] + H2O (R04954, EC 4.2.1.59). Catalysed by 3-hydroxyacyl-[acyl-carrier protein] dehydratase / trans-2-decenoyl-[acyl-carrier protein] isomerase: AB672_09000; 3-hydroxyacyl-[acyl-carrier-protein] dehydratase: AB672_02080, AB672_11585.
8. trans-Hex-2-enoyl-[acp] <=> Hexanoyl-[acp]. Hexanoyl-[acp] + NAD+ <=> trans-Hex-2-enoyl-[acp] + NADH + H+ (R04955, EC 1.3.1.9). Catalysed by enoyl-[acyl-carrier protein] reductase / trans-2-enoyl-CoA reductase (NAD+): AB672_06030.
9. Hexanoyl-[acp] + Malonyl-[acyl-carrier protein] <=> 3-Oxooctanoyl-[acp]. Hexanoyl-[acp] + Malonyl-[acyl-carrier protein] <=> 3-Oxooctanoyl-[acp] + CO2 + Acyl-carrier protein (R04957, EC 2.3.1.179, 2.3.1.41). Catalysed by 3-oxoacyl-[acyl-carrier-protein] synthase I: AB672_05480; 3-oxoacyl-[acyl-carrier-protein] synthase II: AB672_04075.
10. 3-Oxooctanoyl-[acp] <=> (3R)-3-Hydroxyoctanoyl-[acyl-carrier protein]. (3R)-3-Hydroxyoctanoyl-[acyl-carrier protein] + NADP+ <=> 3-Oxooctanoyl-[acp] + NADPH + H+ (R04536, EC 1.1.1.100). Catalysed by 3-oxoacyl-[acyl-carrier protein] reductase: fabG, AB672_01440.
11. (3R)-3-Hydroxyoctanoyl-[acyl-carrier protein] <=> trans-Oct-2-enoyl-[acp]. (3R)-3-Hydroxyoctanoyl-[acyl-carrier protein] <=> trans-Oct-2-enoyl-[acp] + H2O (R04537, EC 4.2.1.59). Catalysed by 3-hydroxyacyl-[acyl-carrier protein] dehydratase / trans-2-decenoyl-[acyl-carrier protein] isomerase: AB672_09000; 3-hydroxyacyl-[acyl-carrier-protein] dehydratase: AB672_02080, AB672_11585.
12. trans-Oct-2-enoyl-[acp] <=> Octanoyl-[acp]. Octanoyl-[acp] + NAD+ <=> trans-Oct-2-enoyl-[acp] + NADH + H+ (R04958, EC 1.3.1.9). Catalysed by enoyl-[acyl-carrier protein] reductase / trans-2-enoyl-CoA reductase (NAD+): AB672_06030.
13. Octanoyl-[acp] + Malonyl-[acyl-carrier protein] <=> 3-Oxodecanoyl-[acp]. Octanoyl-[acp] + Malonyl-[acyl-carrier protein] <=> 3-Oxodecanoyl-[acp] + CO2 + Acyl-carrier protein (R04960, EC 2.3.1.179, 2.3.1.41). Catalysed by 3-oxoacyl-[acyl-carrier-protein] synthase I: AB672_05480; 3-oxoacyl-[acyl-carrier-protein] synthase II: AB672_04075.
14. 3-Oxodecanoyl-[acp] <=> (3R)-3-Hydroxydecanoyl-[acyl-carrier protein]. (3R)-3-Hydroxydecanoyl-[acyl-carrier protein] + NADP+ <=> 3-Oxodecanoyl-[acp] + NADPH (R04534, EC 1.1.1.100). Catalysed by 3-oxoacyl-[acyl-carrier protein] reductase: fabG, AB672_01440.
15. (3R)-3-Hydroxydecanoyl-[acyl-carrier protein] <=> trans-Dec-2-enoyl-[acp]. (3R)-3-Hydroxydecanoyl-[acyl-carrier protein] <=> trans-Dec-2-enoyl-[acp] + H2O (R04535, EC 4.2.1.59). Catalysed by 3-hydroxyacyl-[acyl-carrier protein] dehydratase / trans-2-decenoyl-[acyl-carrier protein] isomerase: AB672_09000; 3-hydroxyacyl-[acyl-carrier-protein] dehydratase: AB672_02080, AB672_11585.
16. trans-Dec-2-enoyl-[acp] <=> Decanoyl-[acp]. Decanoyl-[acp] + NAD+ <=> trans-Dec-2-enoyl-[acp] + NADH + H+ (R04961, EC 1.3.1.9). Catalysed by enoyl-[acyl-carrier protein] reductase / trans-2-enoyl-CoA reductase (NAD+): AB672_06030.
17. Decanoyl-[acp] + Malonyl-[acyl-carrier protein] <=> 3-Oxododecanoyl-[acp]. Decanoyl-[acp] + Malonyl-[acyl-carrier protein] <=> 3-Oxododecanoyl-[acp] + CO2 + Acyl-carrier protein (R04963, EC 2.3.1.179, 2.3.1.41). Catalysed by 3-oxoacyl-[acyl-carrier-protein] synthase I: AB672_05480; 3-oxoacyl-[acyl-carrier-protein] synthase II: AB672_04075.
18. 3-Oxododecanoyl-[acp] <=> (3R)-3-Hydroxydodecanoyl-[acyl-carrier protein]. (3R)-3-Hydroxydodecanoyl-[acyl-carrier protein] + NADP+ <=> 3-Oxododecanoyl-[acp] + NADPH + H+ (R04964, EC 1.1.1.100). Catalysed by 3-oxoacyl-[acyl-carrier protein] reductase: fabG, AB672_01440.
19. (3R)-3-Hydroxydodecanoyl-[acyl-carrier protein] <=> trans-Dodec-2-enoyl-[acp]. (3R)-3-Hydroxydodecanoyl-[acyl-carrier protein] <=> trans-Dodec-2-enoyl-[acp] + H2O (R04965, EC 4.2.1.59). Catalysed by 3-hydroxyacyl-[acyl-carrier protein] dehydratase / trans-2-decenoyl-[acyl-carrier protein] isomerase: AB672_09000; 3-hydroxyacyl-[acyl-carrier-protein] dehydratase: AB672_02080, AB672_11585.
20. trans-Dodec-2-enoyl-[acp] <=> Dodecanoyl-[acyl-carrier protein]. Dodecanoyl-[acyl-carrier protein] + NAD+ <=> trans-Dodec-2-enoyl-[acp] + NADH + H+ (R04724, EC 1.3.1.9). Catalysed by enoyl-[acyl-carrier protein] reductase / trans-2-enoyl-CoA reductase (NAD+): AB672_06030.
21. Dodecanoyl-[acyl-carrier protein] + Malonyl-[acyl-carrier protein] <=> 3-Oxotetradecanoyl-[acp]. Dodecanoyl-[acyl-carrier protein] + Malonyl-[acyl-carrier protein] <=> 3-Oxotetradecanoyl-[acp] + CO2 + Acyl-carrier protein (R04726, EC 2.3.1.179, 2.3.1.41). Catalysed by 3-oxoacyl-[acyl-carrier-protein] synthase I: AB672_05480; 3-oxoacyl-[acyl-carrier-protein] synthase II: AB672_04075.
22. 3-Oxotetradecanoyl-[acp] <=> (3R)-3-Hydroxytetradecanoyl-[acyl-carrier protein]. (3R)-3-Hydroxytetradecanoyl-[acyl-carrier protein] + NADP+ <=> 3-Oxotetradecanoyl-[acp] + NADPH + H+ (R04566, EC 1.1.1.100). Catalysed by 3-oxoacyl-[acyl-carrier protein] reductase: fabG, AB672_01440.
23. (3R)-3-Hydroxytetradecanoyl-[acyl-carrier protein] <=> trans-Tetradec-2-enoyl-[acp]. (3R)-3-Hydroxytetradecanoyl-[acyl-carrier protein] <=> trans-Tetradec-2-enoyl-[acp] + H2O (R04568, EC 4.2.1.59). Catalysed by 3-hydroxyacyl-[acyl-carrier protein] dehydratase / trans-2-decenoyl-[acyl-carrier protein] isomerase: AB672_09000; 3-hydroxyacyl-[acyl-carrier-protein] dehydratase: AB672_02080, AB672_11585.
24. trans-Tetradec-2-enoyl-[acp] <=> Tetradecanoyl-[acp]. Tetradecanoyl-[acp] + NAD+ <=> trans-Tetradec-2-enoyl-[acp] + NADH + H+ (R04966, EC 1.3.1.9). Catalysed by enoyl-[acyl-carrier protein] reductase / trans-2-enoyl-CoA reductase (NAD+): AB672_06030.
25. Tetradecanoyl-[acp] + Malonyl-[acyl-carrier protein] <=> 3-Oxohexadecanoyl-[acp]. Tetradecanoyl-[acp] + Malonyl-[acyl-carrier protein] <=> 3-Oxohexadecanoyl-[acp] + CO2 + Acyl-carrier protein (R04968, EC 2.3.1.179, 2.3.1.41). Catalysed by 3-oxoacyl-[acyl-carrier-protein] synthase I: AB672_05480; 3-oxoacyl-[acyl-carrier-protein] synthase II: AB672_04075.
26. 3-Oxohexadecanoyl-[acp] <=> (3R)-3-Hydroxypalmitoyl-[acyl-carrier protein]. (3R)-3-Hydroxypalmitoyl-[acyl-carrier protein] + NADP+ <=> 3-Oxohexadecanoyl-[acp] + NADPH + H+ (R04543, EC 1.1.1.100). Catalysed by 3-oxoacyl-[acyl-carrier protein] reductase: fabG, AB672_01440.
27. (3R)-3-Hydroxypalmitoyl-[acyl-carrier protein] <=> trans-Hexadec-2-enoyl-[acp]. (3R)-3-Hydroxypalmitoyl-[acyl-carrier protein] <=> trans-Hexadec-2-enoyl-[acp] + H2O (R04544, EC 4.2.1.59). Catalysed by 3-hydroxyacyl-[acyl-carrier protein] dehydratase / trans-2-decenoyl-[acyl-carrier protein] isomerase: AB672_09000; 3-hydroxyacyl-[acyl-carrier-protein] dehydratase: AB672_02080, AB672_11585.
28. trans-Hexadec-2-enoyl-[acp] <=> Hexadecanoyl-[acp]. Hexadecanoyl-[acp] + NAD+ <=> trans-Hexadec-2-enoyl-[acp] + NADH + H+ (R04969, EC 1.3.1.9). Catalysed by enoyl-[acyl-carrier protein] reductase / trans-2-enoyl-CoA reductase (NAD+): AB672_06030.

[Valine/isoleucine biosynthesis, pyruvate => valine / 2-oxobutanoate => isoleucine (module M00019, complete in this genome)]
1. Pyruvate <=> (S)-2-Acetolactate. (S)-2-Acetolactate + CO2 <=> 2 Pyruvate (R00226, EC 2.2.1.6). Catalysed by acetolactate synthase I/II/III large subunit: AB672_05965; acetolactate synthase II small subunit: AB672_05960.
2. (S)-2-Acetolactate <=> 3-Hydroxy-3-methyl-2-oxobutanoic acid (R05071, EC 1.1.1.86). Catalysed by ketol-acid reductoisomerase: AB672_05970.
3. 3-Hydroxy-3-methyl-2-oxobutanoic acid => (R)-2,3-Dihydroxy-3-methylbutanoate. (R)-2,3-Dihydroxy-3-methylbutanoate + NADP+ <=> 3-Hydroxy-3-methyl-2-oxobutanoic acid + NADPH + H+ (R04440, EC 1.1.1.86). Catalysed by ketol-acid reductoisomerase: AB672_05970.
- Alternative to steps 2-3: (S)-2-Acetolactate => (R)-2,3-Dihydroxy-3-methylbutanoate. (R)-2,3-Dihydroxy-3-methylbutanoate + NADP+ <=> (S)-2-Acetolactate + NADPH + H+ (R04439, EC 1.1.1.86). Catalysed by ketol-acid reductoisomerase: AB672_05970.
4. (R)-2,3-Dihydroxy-3-methylbutanoate <=> 3-Methyl-2-oxobutanoic acid. (R)-2,3-Dihydroxy-3-methylbutanoate <=> 3-Methyl-2-oxobutanoic acid + H2O (R04441, EC 4.2.1.9). Catalysed by dihydroxy-acid dehydratase: AB672_00410.
5. 3-Methyl-2-oxobutanoic acid <=> L-Valine. L-Valine + 2-Oxoglutarate <=> 3-Methyl-2-oxobutanoic acid + L-Glutamate (R01214, EC 2.6.1.42). Catalysed by branched-chain amino acid aminotransferase: AB672_05220.
6. New starting compound: 2-Oxobutanoate <=> (S)-2-Aceto-2-hydroxybutanoate. Pyruvate + 2-Oxobutanoate <=> (S)-2-Aceto-2-hydroxybutanoate + CO2 (R08648, EC 2.2.1.6). Catalysed by acetolactate synthase I/II/III large subunit: AB672_05965; acetolactate synthase II small subunit: AB672_05960.
7. (S)-2-Aceto-2-hydroxybutanoate <=> (R)-3-Hydroxy-3-methyl-2-oxopentanoate (R05069, EC 1.1.1.86). Catalysed by ketol-acid reductoisomerase: AB672_05970.
8. (R)-3-Hydroxy-3-methyl-2-oxopentanoate => (R)-2,3-Dihydroxy-3-methylpentanoate. (R)-2,3-Dihydroxy-3-methylpentanoate + NADP+ <=> (R)-3-Hydroxy-3-methyl-2-oxopentanoate + NADPH + H+ (R05068, EC 1.1.1.86). Catalysed by ketol-acid reductoisomerase: AB672_05970.
9. (R)-2,3-Dihydroxy-3-methylpentanoate <=> (S)-3-Methyl-2-oxopentanoic acid. (R)-2,3-Dihydroxy-3-methylpentanoate <=> (S)-3-Methyl-2-oxopentanoic acid + H2O (R05070, EC 4.2.1.9). Catalysed by dihydroxy-acid dehydratase: AB672_00410.
10. (S)-3-Methyl-2-oxopentanoic acid <=> L-Isoleucine. L-Isoleucine + 2-Oxoglutarate <=> (S)-3-Methyl-2-oxopentanoic acid + L-Glutamate (R02199, EC 2.6.1.42). Catalysed by branched-chain amino acid aminotransferase: AB672_05220.

[De novo purine biosynthesis, PRPP + glutamine => IMP (module M00048, complete in this genome)]
1. 5-Phospho-alpha-D-ribose 1-diphosphate + L-Glutamine <=> 5-Phosphoribosylamine. 5-Phosphoribosylamine + Diphosphate + L-Glutamate <=> L-Glutamine + 5-Phospho-alpha-D-ribose 1-diphosphate + H2O (R01072, EC 2.4.2.14). Catalysed by amidophosphoribosyltransferase: AB672_06580.
2. 5-Phosphoribosylamine <=> 5'-Phosphoribosylglycinamide. ATP + 5-Phosphoribosylamine + Glycine <=> ADP + Orthophosphate + 5'-Phosphoribosylglycinamide (R04144, EC 6.3.4.13). Catalysed by phosphoribosylamine---glycine ligase: AB672_06695.
3. 5'-Phosphoribosylglycinamide <=> 5'-Phosphoribosyl-N-formylglycinamide. 10-Formyltetrahydrofolate + 5'-Phosphoribosylglycinamide <=> Tetrahydrofolate + 5'-Phosphoribosyl-N-formylglycinamide (R04325, EC 2.1.2.2). Catalysed by phosphoribosylglycinamide formyltransferase 1: AB672_08970.
4. 5'-Phosphoribosyl-N-formylglycinamide <=> 2-(Formamido)-N1-(5'-phosphoribosyl)acetamidine. ATP + 5'-Phosphoribosyl-N-formylglycinamide + L-Glutamine + H2O <=> ADP + Orthophosphate + 2-(Formamido)-N1-(5'-phosphoribosyl)acetamidine + L-Glutamate (R04463, EC 6.3.5.3). Catalysed by phosphoribosylformylglycinamidine synthase: AB672_08355.
5. 2-(Formamido)-N1-(5'-phosphoribosyl)acetamidine <=> Aminoimidazole ribotide. ATP + 2-(Formamido)-N1-(5'-phosphoribosyl)acetamidine <=> ADP + Orthophosphate + Aminoimidazole ribotide (R04208, EC 6.3.3.1). Catalysed by phosphoribosylformylglycinamidine cyclo-ligase: AB672_08965.
6. Aminoimidazole ribotide <=> 5-Carboxyamino-1-(5-phospho-D-ribosyl)imidazole. ATP + Aminoimidazole ribotide + HCO3- <=> ADP + Orthophosphate + 5-Carboxyamino-1-(5-phospho-D-ribosyl)imidazole (R07404, EC 6.3.4.18). Catalysed by 5-(carboxyamino)imidazole ribonucleotide synthase: AB672_10605.
7. 5-Carboxyamino-1-(5-phospho-D-ribosyl)imidazole <=> 1-(5-Phospho-D-ribosyl)-5-amino-4-imidazolecarboxylate (R07405, EC 5.4.99.18). Catalysed by 5-(carboxyamino)imidazole ribonucleotide mutase: AB672_10610.
8. 1-(5-Phospho-D-ribosyl)-5-amino-4-imidazolecarboxylate <=> 1-(5'-Phosphoribosyl)-5-amino-4-(N-succinocarboxamide)-imidazole. ATP + 1-(5-Phospho-D-ribosyl)-5-amino-4-imidazolecarboxylate + L-Aspartate <=> ADP + Orthophosphate + 1-(5'-Phosphoribosyl)-5-amino-4-(N-succinocarboxamide)-imidazole (R04591, EC 6.3.2.6). Catalysed by phosphoribosylaminoimidazole-succinocarboxamide synthase: AB672_00930.
9. 1-(5'-Phosphoribosyl)-5-amino-4-(N-succinocarboxamide)-imidazole <=> 1-(5'-Phosphoribosyl)-5-amino-4-imidazolecarboxamide. 1-(5'-Phosphoribosyl)-5-amino-4-(N-succinocarboxamide)-imidazole <=> Fumarate + 1-(5'-Phosphoribosyl)-5-amino-4-imidazolecarboxamide (R04559, EC 4.3.2.2). Catalysed by adenylosuccinate lyase: AB672_07720.
10. 1-(5'-Phosphoribosyl)-5-amino-4-imidazolecarboxamide <=> 1-(5'-Phosphoribosyl)-5-formamido-4-imidazolecarboxamide. 10-Formyltetrahydrofolate + 1-(5'-Phosphoribosyl)-5-amino-4-imidazolecarboxamide <=> Tetrahydrofolate + 1-(5'-Phosphoribosyl)-5-formamido-4-imidazolecarboxamide (R04560, EC 2.1.2.3). Catalysed by phosphoribosylaminoimidazolecarboxamide formyltransferase / IMP cyclohydrolase: purH (AB672_06690).
11. 1-(5'-Phosphoribosyl)-5-formamido-4-imidazolecarboxamide <=> IMP. IMP + H2O <=> 1-(5'-Phosphoribosyl)-5-formamido-4-imidazolecarboxamide (R01127, EC 3.5.4.10). Catalysed by phosphoribosylaminoimidazolecarboxamide formyltransferase / IMP cyclohydrolase: purH.

[Histidine biosynthesis, PRPP => histidine (module M00026, complete in this genome)]
1. 5-Phospho-alpha-D-ribose 1-diphosphate <=> 1-(5-Phospho-D-ribosyl)-ATP. 1-(5-Phospho-D-ribosyl)-ATP + Diphosphate <=> ATP + 5-Phospho-alpha-D-ribose 1-diphosphate (R01071, EC 2.4.2.17). Catalysed by ATP phosphoribosyltransferase: AB672_07280.
2. 1-(5-Phospho-D-ribosyl)-ATP <=> Phosphoribosyl-AMP. 1-(5-Phospho-D-ribosyl)-ATP + H2O <=> Phosphoribosyl-AMP + Diphosphate (R04035, EC 3.6.1.31). Catalysed by phosphoribosyl-AMP cyclohydrolase / phosphoribosyl-ATP pyrophosphohydrolase: AB672_07245.
3. Phosphoribosyl-AMP <=> 5-(5-Phospho-D-ribosylaminoformimino)-1-(5-phosphoribosyl)-imidazole-4-carboxamide. Phosphoribosyl-AMP + H2O <=> 5-(5-Phospho-D-ribosylaminoformimino)-1-(5-phosphoribosyl)-imidazole-4-carboxamide (R04037, EC 3.5.4.19). Catalysed by phosphoribosyl-AMP cyclohydrolase / phosphoribosyl-ATP pyrophosphohydrolase: AB672_07245.
4. 5-(5-Phospho-D-ribosylaminoformimino)-1-(5-phosphoribosyl)-imidazole-4-carboxamide <=> N-(5'-Phospho-D-1'-ribulosylformimino)-5-amino-1-(5''-phospho-D-ribosyl)-4-imidazolecarboxamide (R04640, EC 5.3.1.16). Catalysed by phosphoribosylformimino-5-aminoimidazole carboxamide ribotide isomerase: AB672_07255.
5. N-(5'-Phospho-D-1'-ribulosylformimino)-5-amino-1-(5''-phospho-D-ribosyl)-4-imidazolecarboxamide <=> D-erythro-1-(Imidazol-4-yl)glycerol 3-phosphate. N-(5'-Phospho-D-1'-ribulosylformimino)-5-amino-1-(5''-phospho-D-ribosyl)-4-imidazolecarboxamide + L-Glutamine <=> D-erythro-1-(Imidazol-4-yl)glycerol 3-phosphate + 1-(5'-Phosphoribosyl)-5-amino-4-imidazolecarboxamide + L-Glutamate (R04558, EC 4.3.2.10). Catalysed by imidazole glycerol-phosphate synthase subunit HisF: AB672_07250; imidazole glycerol-phosphate synthase subunit HisH: hisH (AB672_07260).
6. D-erythro-1-(Imidazol-4-yl)glycerol 3-phosphate <=> 3-(Imidazol-4-yl)-2-oxopropyl phosphate. D-erythro-1-(Imidazol-4-yl)glycerol 3-phosphate <=> 3-(Imidazol-4-yl)-2-oxopropyl phosphate + H2O (R03457, EC 4.2.1.19). Catalysed by imidazoleglycerol-phosphate dehydratase / histidinol-phosphatase: AB672_07265.
7. 3-(Imidazol-4-yl)-2-oxopropyl phosphate <=> L-Histidinol phosphate. L-Histidinol phosphate + 2-Oxoglutarate <=> 3-(Imidazol-4-yl)-2-oxopropyl phosphate + L-Glutamate (R03243, EC 2.6.1.9). Catalysed by histidinol-phosphate aminotransferase: AB672_07270.
8. L-Histidinol phosphate <=> L-Histidinol. L-Histidinol phosphate + H2O <=> L-Histidinol + Orthophosphate (R03013, EC 3.1.3.15). Catalysed by imidazoleglycerol-phosphate dehydratase / histidinol-phosphatase: AB672_07265.
9. L-Histidinol <=> L-Histidinal. L-Histidinol + NAD+ <=> L-Histidinal + NADH + H+ (R03012, EC 1.1.1.23). Catalysed by histidinol dehydrogenase: hisD (AB672_07275).
10. L-Histidinal <=> L-Histidine. L-Histidinal + H2O + NAD+ <=> L-Histidine + NADH + H+ (R01163, EC 1.1.1.23). Catalysed by histidinol dehydrogenase: hisD.

[Methionine salvage pathway (module M00034, complete in this genome)]
1. L-Methionine <=> S-Adenosyl-L-methionine. Orthophosphate + Diphosphate + S-Adenosyl-L-methionine <=> ATP + L-Methionine + H2O (R00177, EC 2.5.1.6). Catalysed by S-adenosylmethionine synthetase: AB672_09525.
2. S-Adenosyl-L-methionine <=> S-Adenosylmethioninamine. S-Adenosyl-L-methionine + H+ <=> S-Adenosylmethioninamine + CO2 (R00178, EC 4.1.1.50). Catalysed by S-adenosylmethionine decarboxylase: AB672_07780.
3. S-Adenosylmethioninamine <=> 5'-Methylthioadenosine. S-Adenosylmethioninamine + Putrescine <=> 5'-Methylthioadenosine + Spermidine (R01920, EC 2.5.1.16). Catalysed by spermidine synthase: AB672_00625.
4. 5'-Methylthioadenosine <=> 5-Methylthio-D-ribose. Reaction R01401. No gene is listed for this step.
5. 5-Methylthio-D-ribose <=> S-Methyl-5-thio-D-ribose 1-phosphate. Reaction R04143. No gene is listed for this step.
- Alternative to steps 4-5: 5'-Methylthioadenosine <=> S-Methyl-5-thio-D-ribose 1-phosphate. 5'-Methylthioadenosine + Orthophosphate <=> Adenine + S-Methyl-5-thio-D-ribose 1-phosphate (R01402, EC 2.4.2.28). Catalysed by purine-nucleoside/S-methyl-5'-thioadenosine phosphorylase / adenosine deaminase: AB672_09885.
6. S-Methyl-5-thio-D-ribose 1-phosphate <=> S-Methyl-5-thio-D-ribulose 1-phosphate (R04420, EC 5.3.1.23). Catalysed by methylthioribose-1-phosphate isomerase: AB672_10035.
7. S-Methyl-5-thio-D-ribulose 1-phosphate <=> 2,3-Diketo-5-methylthiopentyl-1-phosphate. S-Methyl-5-thio-D-ribulose 1-phosphate <=> 2,3-Diketo-5-methylthiopentyl-1-phosphate + H2O (R07392, EC 4.2.1.109). Catalysed by methylthioribulose-1-phosphate dehydratase: AB672_07205.
8. 2,3-Diketo-5-methylthiopentyl-1-phosphate <=> 2-Hydroxy-3-keto-5-methylthiopentenyl-1-phosphate. Reaction R07393. No gene is listed for this step.
9. 2-Hydroxy-3-keto-5-methylthiopentenyl-1-phosphate <=> 1,2-Dihydroxy-5-(methylthio)pent-1-en-3-one. Reaction R07394. No gene is listed for this step.
- Alternative to steps 8-9: 2,3-Diketo-5-methylthiopentyl-1-phosphate <=> 1,2-Dihydroxy-5-(methylthio)pent-1-en-3-one. 2,3-Diketo-5-methylthiopentyl-1-phosphate + H2O <=> 1,2-Dihydroxy-5-(methylthio)pent-1-en-3-one + Orthophosphate (R07395, EC 3.1.3.77). Catalysed by enolase-phosphatase E1: AB672_07215.
10. 1,2-Dihydroxy-5-(methylthio)pent-1-en-3-one <=> 4-Methylthio-2-oxobutanoic acid. 1,2-Dihydroxy-5-(methylthio)pent-1-en-3-one + Oxygen <=> 4-Methylthio-2-oxobutanoic acid + Formate (R07364, EC 1.13.11.54). Catalysed by 1,2-dihydroxy-3-keto-5-methylthiopentene dioxygenase: AB672_07210.
11. 4-Methylthio-2-oxobutanoic acid <=> L-Methionine. 4-Methylthio-2-oxobutanoic acid + L-Glutamate <=> L-Methionine + 2-Oxoglutarate (R07396, EC 2.6.1.57). Catalysed by aromatic-amino-acid transaminase: AB672_00140.

[Deoxyribonucleotide biosynthesis, ADP/GDP/CDP/UDP => dATP/dGTP/dCTP/dUTP (module M00053, complete in this genome)]
1. ADP <=> dADP. dADP + Thioredoxin disulfide + H2O <=> Thioredoxin + ADP (R02017, EC 1.17.4.1). Catalysed by ribonucleoside-diphosphate reductase alpha chain: AB672_03060; ribonucleoside-diphosphate reductase beta chain: AB672_03065.
2. dADP <=> dATP. ATP + dADP <=> ADP + dATP (R01137, EC 2.7.4.6). Catalysed by nucleoside-diphosphate kinase: AB672_09245.
3. New starting compound: GDP <=> dGDP. dGDP + Thioredoxin disulfide + H2O <=> GDP + Thioredoxin (R02019, EC 1.17.4.1). Catalysed by ribonucleoside-diphosphate reductase alpha chain: AB672_03060; ribonucleoside-diphosphate reductase beta chain: AB672_03065.
4. dGDP <=> dGTP. ATP + dGDP <=> ADP + dGTP (R01857, EC 2.7.4.6). Catalysed by nucleoside-diphosphate kinase: AB672_09245.
5. New starting compound: CDP <=> dCDP. dCDP + Thioredoxin disulfide + H2O <=> Thioredoxin + CDP (R02024, EC 1.17.4.1). Catalysed by ribonucleoside-diphosphate reductase alpha chain: AB672_03060; ribonucleoside-diphosphate reductase beta chain: AB672_03065.
6. dCDP <=> dCTP. ATP + dCDP <=> ADP + dCTP (R02326, EC 2.7.4.6). Catalysed by nucleoside-diphosphate kinase: AB672_09245.
7. New starting compound: UDP <=> dUDP. dUDP + Thioredoxin disulfide + H2O <=> Thioredoxin + UDP (R02018, EC 1.17.4.1). Catalysed by ribonucleoside-diphosphate reductase alpha chain: AB672_03060; ribonucleoside-diphosphate reductase beta chain: AB672_03065.
8. dUDP <=> dUTP. ATP + dUDP <=> ADP + dUTP (R02331, EC 2.7.4.6). Catalysed by nucleoside-diphosphate kinase: AB672_09245.

[Citrate cycle, first carbon oxidation, oxaloacetate => 2-oxoglutarate (module M00010, complete in this genome)]
1. Oxaloacetate + Acetyl-CoA <=> Citrate. Citrate + CoA <=> Acetyl-CoA + H2O + Oxaloacetate (R00351, EC 2.3.3.1). Catalysed by citrate synthase: gltA (AB672_07800).
2. Citrate <=> Isocitrate. Citrate <=> cis-Aconitate + H2O (R01325, EC 4.2.1.3). Catalysed by aconitate hydratase: acnA (AB672_01370). Then: Isocitrate <=> cis-Aconitate + H2O (R01900, EC 4.2.1.3). Catalysed by aconitate hydratase: acnA. Alternatively: Citrate <=> Isocitrate (R01324, EC 4.2.1.3). Catalysed by aconitate hydratase: acnA.
3. Isocitrate <=> 2-Oxoglutarate. Isocitrate + NADP+ <=> Oxalosuccinate + NADPH + H+ (R01899, EC 1.1.1.42). Catalysed by isocitrate dehydrogenase: AB672_10715. Then: Oxalosuccinate <=> 2-Oxoglutarate + CO2 (R00268, EC 1.1.1.42). Catalysed by isocitrate dehydrogenase: AB672_10715. Alternatively: Isocitrate + NADP+ <=> 2-Oxoglutarate + CO2 + NADPH + H+ (R00267, EC 1.1.1.42). Catalysed by isocitrate dehydrogenase: AB672_10715. Alternatively: Isocitrate + NAD+ <=> 2-Oxoglutarate + CO2 + NADH + H+ (R00709, EC 1.1.1.41). Catalysed by isocitrate dehydrogenase (NAD+): AB672_10250.

[Arginine biosynthesis, glutamate => acetylcitrulline => arginine (module M00845, complete in this genome)]
1. L-Glutamate <=> N-Acetyl-L-glutamate. Acetyl-CoA + L-Glutamate <=> CoA + N-Acetyl-L-glutamate (R00259, EC 2.3.1.1). Catalysed by bifunctional N-acetylglutamate synthase/kinase: AB672_01695.
2. N-Acetyl-L-glutamate <=> N-Acetyl-L-glutamate 5-phosphate. ATP + N-Acetyl-L-glutamate <=> ADP + N-Acetyl-L-glutamate 5-phosphate (R02649, EC 2.7.2.8). Catalysed by bifunctional N-acetylglutamate synthase/kinase: AB672_01695.
3. N-Acetyl-L-glutamate 5-phosphate <=> N-Acetyl-L-glutamate 5-semialdehyde. N-Acetyl-L-glutamate 5-semialdehyde + Orthophosphate + NADP+ <=> N-Acetyl-L-glutamate 5-phosphate + NADPH + H+ (R03443, EC 1.2.1.38). Catalysed by N-acetyl-gamma-glutamyl-phosphate reductase: AB672_01705.
4. N-Acetyl-L-glutamate 5-semialdehyde <=> N-Acetylornithine. N-Acetylornithine + 2-Oxoglutarate <=> N-Acetyl-L-glutamate 5-semialdehyde + L-Glutamate (R02283, EC 2.6.1.11). Catalysed by acetylornithine/N-succinyldiaminopimelate aminotransferase: AB672_08335.
5. N-Acetylornithine + Carbamoyl phosphate <=> N-Acetyl-L-citrulline. Carbamoyl phosphate + N-Acetylornithine <=> Orthophosphate + N-Acetyl-L-citrulline (R07245, EC 2.1.3.9). Catalysed by N-acetylornithine carbamoyltransferase: AB672_01675.
6. N-Acetyl-L-citrulline <=> L-Citrulline. N-Acetyl-L-citrulline + H2O <=> Acetate + L-Citrulline (R09107, EC 3.5.1.16). Catalysed by acetylornithine deacetylase: AB672_01690.
7. L-Citrulline + L-Aspartate <=> N-(L-Arginino)succinate. ATP + L-Citrulline + L-Aspartate <=> AMP + Diphosphate + N-(L-Arginino)succinate (R01954, EC 6.3.4.5). Catalysed by argininosuccinate synthase: AB672_01680.
8. N-(L-Arginino)succinate <=> L-Arginine + Fumarate. N-(L-Arginino)succinate <=> Fumarate + L-Arginine (R01086, EC 4.3.2.1). Catalysed by argininosuccinate lyase: AB672_01710.

[PreQ1 biosynthesis, GTP => 7-Aminomethyl-7-deazaguanine (module M00988, complete in this genome)]
1. GTP <=> Formamidopyrimidine nucleoside triphosphate. GTP + H2O <=> Formamidopyrimidine nucleoside triphosphate (R00428, EC 3.5.4.16). Catalysed by GTP cyclohydrolase IA: AB672_06740; GTP cyclohydrolase IB: AB672_05060.
2. Formamidopyrimidine nucleoside triphosphate <=> 2,5-Diaminopyrimidine nucleoside triphosphate. Formamidopyrimidine nucleoside triphosphate + H2O <=> 2,5-Diaminopyrimidine nucleoside triphosphate + Formate (R05046, EC 3.5.4.16). Catalysed by GTP cyclohydrolase IA: AB672_06740; GTP cyclohydrolase IB: AB672_05060.
3. 2,5-Diaminopyrimidine nucleoside triphosphate <=> 2,5-Diamino-6-(5'-triphosphoryl-3',4'-trihydroxy-2'-oxopentyl)-amino-4-oxopyrimidine (R05048, EC 3.5.4.16). Catalysed by GTP cyclohydrolase IA: AB672_06740; GTP cyclohydrolase IB: AB672_05060.
4. 2,5-Diamino-6-(5'-triphosphoryl-3',4'-trihydroxy-2'-oxopentyl)-amino-4-oxopyrimidine <=> 7,8-Dihydroneopterin 3'-triphosphate. 7,8-Dihydroneopterin 3'-triphosphate + H2O <=> 2,5-Diamino-6-(5'-triphosphoryl-3',4'-trihydroxy-2'-oxopentyl)-amino-4-oxopyrimidine (R04639, EC 3.5.4.16). Catalysed by GTP cyclohydrolase IA: AB672_06740; GTP cyclohydrolase IB: AB672_05060.
5. 7,8-Dihydroneopterin 3'-triphosphate <=> 6-Carboxy-5,6,7,8-tetrahydropterin. 7,8-Dihydroneopterin 3'-triphosphate + H2O <=> 6-Carboxy-5,6,7,8-tetrahydropterin + Acetaldehyde + Triphosphate (R09959, EC 4.1.2.50). Catalysed by 6-pyruvoyltetrahydropterin/6-carboxytetrahydropterin synthase: AB672_00885.
6. 6-Carboxy-5,6,7,8-tetrahydropterin <=> 7-Carboxy-7-carbaguanine. 6-Carboxy-5,6,7,8-tetrahydropterin <=> 7-Carboxy-7-carbaguanine + Ammonia (R10002, EC 4.3.99.3). Catalysed by 7-carboxy-7-deazaguanine synthase: AB672_06235.
7. 7-Carboxy-7-carbaguanine <=> 7-Cyano-7-carbaguanine. 2 ATP + Ammonia + 7-Carboxy-7-carbaguanine <=> 2 AMP + 2 Diphosphate + 7-Cyano-7-carbaguanine (R09978, EC 6.3.4.20). Catalysed by 7-cyano-7-deazaguanine synthase: AB672_06470.
8. 7-Cyano-7-carbaguanine <=> 7-Aminomethyl-7-carbaguanine. 7-Aminomethyl-7-carbaguanine + 2 NADP+ <=> 7-Cyano-7-carbaguanine + 2 NADPH + 2 H+ (R07605, EC 1.7.1.13). Catalysed by 7-cyano-7-deazaguanine reductase: AB672_04615.

[Shikimate pathway, phosphoenolpyruvate + erythrose-4P => chorismate (module M00022, complete in this genome)]
1. Phosphoenolpyruvate + D-Erythrose 4-phosphate <=> 2-Dehydro-3-deoxy-D-arabino-heptonate 7-phosphate. Phosphoenolpyruvate + D-Erythrose 4-phosphate + H2O <=> 2-Dehydro-3-deoxy-D-arabino-heptonate 7-phosphate + Orthophosphate (R01826, EC 2.5.1.54). Catalysed by 3-deoxy-7-phosphoheptulonate synthase: AB672_00095.
2. 2-Dehydro-3-deoxy-D-arabino-heptonate 7-phosphate <=> 3-Dehydroquinate. 2-Dehydro-3-deoxy-D-arabino-heptonate 7-phosphate <=> 3-Dehydroquinate + Orthophosphate (R03083, EC 4.2.3.4). Catalysed by 3-dehydroquinate synthase: AB672_03705.
3. 3-Dehydroquinate <=> 3-Dehydroshikimate. 3-Dehydroquinate <=> 3-Dehydroshikimate + H2O (R03084, EC 4.2.1.10). Catalysed by 3-dehydroquinate dehydratase II: AB672_00180.
4. 3-Dehydroshikimate <=> Shikimate. Shikimate + NADP+ <=> 3-Dehydroshikimate + NADPH + H+ (R02413, EC 1.1.1.25). Catalysed by shikimate dehydrogenase: AB672_08785.
5. Shikimate <=> Shikimate 3-phosphate. ATP + Shikimate <=> ADP + Shikimate 3-phosphate (R02412, EC 2.7.1.71). Catalysed by shikimate kinase: aroK (AB672_03710).
6. Shikimate 3-phosphate <=> 5-O-(1-Carboxyvinyl)-3-phosphoshikimate. Phosphoenolpyruvate + Shikimate 3-phosphate <=> Orthophosphate + 5-O-(1-Carboxyvinyl)-3-phosphoshikimate (R03460, EC 2.5.1.19). Catalysed by 3-phosphoshikimate 1-carboxyvinyltransferase: AB672_07575.
7. 5-O-(1-Carboxyvinyl)-3-phosphoshikimate <=> Chorismate. 5-O-(1-Carboxyvinyl)-3-phosphoshikimate <=> Chorismate + Orthophosphate (R01714, EC 4.2.3.5). Catalysed by chorismate synthase: AB672_08620.

[UDP-MurNAc biosynthesis, Fru-6P => UDP-MurNAc (module M00995, complete in this genome)]
1. D-Fructose 6-phosphate <=> D-Glucosamine 6-phosphate. L-Glutamine + D-Fructose 6-phosphate <=> L-Glutamate + D-Glucosamine 6-phosphate (R00768, EC 2.6.1.16). Catalysed by glutamine---fructose-6-phosphate transaminase (isomerizing): AB672_00610, AB672_08170.
2. D-Glucosamine 6-phosphate <=> alpha-D-Glucosamine 1-phosphate. alpha-D-Glucosamine 1-phosphate <=> D-Glucosamine 6-phosphate (R02060, EC 5.4.2.10). Catalysed by phosphoglucosamine mutase: glmM (AB672_08140).
3. alpha-D-Glucosamine 1-phosphate <=> N-Acetyl-alpha-D-glucosamine 1-phosphate. Acetyl-CoA + alpha-D-Glucosamine 1-phosphate <=> CoA + N-Acetyl-alpha-D-glucosamine 1-phosphate (R05332, EC 2.3.1.157). Catalysed by bifunctional UDP-N-acetylglucosamine pyrophosphorylase / glucosamine-1-phosphate N-acetyltransferase: glmU (AB672_02785).
4. N-Acetyl-alpha-D-glucosamine 1-phosphate <=> UDP-N-acetyl-alpha-D-glucosamine. UTP + N-Acetyl-alpha-D-glucosamine 1-phosphate <=> Diphosphate + UDP-N-acetyl-alpha-D-glucosamine (R00416, EC 2.7.7.23). Catalysed by bifunctional UDP-N-acetylglucosamine pyrophosphorylase / glucosamine-1-phosphate N-acetyltransferase: glmU.
5. UDP-N-acetyl-alpha-D-glucosamine <=> UDP-N-acetyl-3-(1-carboxyvinyl)-D-glucosamine. Phosphoenolpyruvate + UDP-N-acetyl-alpha-D-glucosamine <=> UDP-N-acetyl-3-(1-carboxyvinyl)-D-glucosamine + Orthophosphate (R00660, EC 2.5.1.7). Catalysed by UDP-N-acetylglucosamine 1-carboxyvinyltransferase: AB672_08365.
